D-Glutamine and D-glutamate metabolism in Neisseria cinerea
Subsystem of 483.11 (emmamglass/ProbioticsAndWomensHealth), a genome-scale metabolic model of Neisseria cinerea. It holds 3 reactions and 4 genes.
The model file names no subsystems; reactions are grouped by the subsystem or pathway that their identifiers have in BiGG, VMH, KEGG or MetaCyc, so a group may be only a fragment of its pathway.
Gene identifiers with a prefix, such as ncz:NCTC10294_01242, appear to be sequence matches in KEGG and can belong to other species.

1. Glutamate Racemase (rxn00193_c), EC 5.1.1.3
   L-Glutamate <=> D-Glutamate  (cytosol)
   Genes: ncz:NCTC10294_01242

2. UDP-N-acetylmuramoyl-L-alanine:D-glutamate ligase(ADP-forming) (rxn02008_c), EC 6.3.2.9
   UDP-N-acetylmuramoyl-L-alanine + ATP + D-Glutamate => UDP-N-acetylmuramoyl-L-alanyl-D-glutamate + ADP + Phosphate + H+  (cytosol)
   Genes: ncz:NCTC10294_01269

3. UDP-N-acetylmuramate:L-alanine ligase (ADP-forming) (rxn02286_c), EC 6.3.2.8
   L-Alanine + ATP + UDP-MurNAc => UDP-N-acetylmuramoyl-L-alanine + ADP + Phosphate + H+  (cytosol)
   Genes: ncz:NCTC10294_01265 or rto:RTO_14700

Genes: ncz:NCTC10294_01242, ncz:NCTC10294_01265, rto:RTO_14700, ncz:NCTC10294_01269